Galactolipids metabolism in Synechocystis sp. PCC 6803
Subsystem of model_without_propensities (StochSS/GillesPy2), a genome-scale metabolic model of Synechocystis sp. PCC 6803. It holds 8 reactions and 1 gene.
The model file names no subsystems; reactions are grouped by the subsystem or pathway that their identifiers have in BiGG, VMH, KEGG or MetaCyc, so a group may be only a fragment of its pathway.

1. UDPgalactose_1,2-diacylglycerol 3-beta-D-galactosyltransferase (n-C16_0) (MGDG160)
   1,2-Diacyl-sn-glycerol (dihexadecanoyl, n-C16_0) + UDPgalactose → H+ + 1,2-Diacyl-3-beta-D-galactosyl-sn-glycerol (n-C16) + UDP  (cytosplasm)
   Genes: slr1508

2. digalactosyldiacylglycerol synthase (n-C16_0) (DGDG160)
   1,2-Diacyl-3-beta-D-galactosyl-sn-glycerol (n-C16) + UDPgalactose → Digalactosyl-diacylglycerol(n-C16) + UDP  (cytosplasm)
   Genes: slr1508

3. UDPgalactose_1,2-diacylglycerol 3-beta-D-galactosyltransferase (n-C16_1) (MGDG161)
   1,2-Diacyl-sn-glycerol (dihexadec-9-enoyl, n-C16_1) + UDPgalactose → H+ + 1,2-Diacyl-3-beta-D-galactosyl-sn-glycerol (n-C16_1) + UDP  (cytosplasm)
   Genes: slr1508

4. digalactosyldiacylglycerol synthase (n-C16_1) (DGDG161)
   1,2-Diacyl-3-beta-D-galactosyl-sn-glycerol (n-C16_1) + UDPgalactose → Digalactosyl-diacylglycerol(n-C16_1) + UDP  (cytosplasm)
   Genes: slr1508

5. UDPgalactose_1,2-diacylglycerol 3-beta-D-galactosyltransferase (n-C18_0) (MGDG180)
   1,2-Diacyl-sn-glycerol (dioctadecanoyl, n-C18_0) + UDPgalactose → H+ + 1,2-Diacyl-3-beta-D-galactosyl-sn-glycerol (n-C18_0) + UDP  (cytosplasm)
   Genes: slr1508

6. digalactosyldiacylglycerol synthase (n-C18_0) (DGDG180)
   1,2-Diacyl-3-beta-D-galactosyl-sn-glycerol (n-C18_0) + UDPgalactose → Digalactosyl-diacylglycerol(n-C18_0) + UDP  (cytosplasm)
   Genes: slr1508

7. UDPgalactose_1,2-diacylglycerol 3-beta-D-galactosyltransferase (n-C18_1) (MGDG181)
   1,2-Diacyl-sn-glycerol (dioctadec-11-enoyl, n-C18_1) + UDPgalactose → H+ + 1,2-Diacyl-3-beta-D-galactosyl-sn-glycerol (n-C18_1) + UDP  (cytosplasm)
   Genes: slr1508

8. digalactosyldiacylglycerol synthase (n-C18_1) (DGDG181)
   1,2-Diacyl-3-beta-D-galactosyl-sn-glycerol (n-C18_1) + UDPgalactose → Digalactosyl-diacylglycerol(n-C18_1) + UDP  (cytosplasm)
   Genes: slr1508